One subsystem of Path2Models BMID000000140571, a genome-scale metabolic model of Runella slithyformis (strain ATCC 29530 / DSM 19594 / LMG 11500 / NCIMB 11436 / LSU 4): 6 reactions and 21 genes.
The model assigns no subsystems; reactions are grouped by the KEGG pathway of their KEGG reaction, so a group may be only a fragment of its pathway. Arrows are two-way because the pipeline did not curate directions.

- H(+) + ADP + phosphate + UDP-N-acetylmuramoyl-L-alanyl-D-glutamate(4-) <=> UDP-N-acetylmuramoyl-L-alaninate(3-) + ATP + D-glutamate in the intracellular. UDP-N-acetylmuramoyl-L-alanine:D-glutamate ligase(ADP-forming) (EC 6.3.2.9), encoded by Runsl_1783 or MetaCyc_GHKZ_1801_MONOMER.
- L-glutamate <=> D-glutamate in the intracellular. glutamate racemase (EC 5.1.1.3), encoded by Runsl_2043 or MetaCyc_GHKZ_2065_MONOMER.
- H(+) + UDP-N-acetylmuramoyl-L-alaninate(3-) + ADP + phosphate <=> ATP + L-alanine zwitterion + UDP-N-acetyl-alpha-D-muramate in the intracellular. UDP-N-acetylmuramate:L-alanine ligase (ADP-forming) (EC 6.3.2.8), encoded by Runsl_1780 or MetaCyc_GHKZ_1798_MONOMER or MetaCyc_GHKZ_3787_MONOMER.
- H2O + L-glutamine zwitterion <=> NH4(+) + L-glutamate in the intracellular. L-Glutamine amidohydrolase (EC 1.4.1.13, 1.4.7.1, 3.5.1.2, 3.5.1.38, 4.3.3.6, 6.3.5.4, 6.3.5.5), encoded by Runsl_1927 or Runsl_2869 or Runsl_4158 or MetaCyc_GHKZ_3515_MONOMER or MetaCyc_GHKZ_1684_MONOMER or MetaCyc_GHKZ_4426_MONOMER or MetaCyc_GHKZ_4635_MONOMER or MetaCyc_GHKZ_4956_MONOMER or MetaCyc_GHKZ_5404_MONOMER.
- H2O + NAD(+) + L-glutamate <=> H(+) + NADH(2-) + NH4(+) + 2-oxoglutarate in the intracellular. L-glutamate:NAD+ oxidoreductase (deaminating) (EC 1.4.1.2, 1.4.1.3, 1.4.1.4), encoded by Runsl_4318 or Runsl_4387 or Runsl_4388 or Runsl_5113.
- H2O + NADP(+) + L-glutamate <=> H(+) + NH4(+) + 2-oxoglutarate + NADPH in the intracellular. L-Glutamate:NADP+ oxidoreductase (deaminating) (EC 1.4.1.13, 1.4.1.2, 1.4.1.3, 1.4.1.4), encoded by Runsl_4318 or Runsl_4387 or Runsl_4388 or Runsl_5113 or MetaCyc_GHKZ_4355_MONOMER or MetaCyc_GHKZ_4956_MONOMER or MetaCyc_GHKZ_5404_MONOMER.

Subsystem: D-Glutamine and D-glutamate metabolism